A KEGG organism pathway
Organism: Ursus americanus (American black bear) (Eukaryotes > Animals > Mammals > Carnivora) (part 15 of 15)
Derived from the reference map by orthology, which does not show that the pathway is active here.

Further reactions:
* 5alpha-Pregnan-20alpha-ol-3-one <=> 5alpha-Pregnane-3alpha,20alpha-diol. 5alpha-Pregnan-20alpha-ol-3-one + NADPH + H+ <=> 5alpha-Pregnane-3alpha,20alpha-diol + NADP+ (R08960, EC 1.1.1.213). Catalysed by aldo-keto reductase family 1 member C3: AKR1C8.
* N-Acetyl-D-galactosamine <=> N-Acetyl-alpha-D-galactosamine 1-phosphate. N-Acetyl-D-galactosamine + ATP <=> N-Acetyl-alpha-D-galactosamine 1-phosphate + ADP (R08967, EC 2.7.1.157). Catalysed by N-acetylgalactosamine kinase: GALK2 (123801805).
* Links Long-chain acyl-CoA and CoA. Long-chain acyl-CoA + H2O <=> Long-chain fatty acid + CoA (R09450, EC 3.1.2.2). Catalysed by acyl-coenzyme A thioesterase 1/2/4: ACOT4, 123799009; acyl-coenzyme A thioesterase THEM4: THEM4 (123787693); acyl-coenzyme A thioesterase 7: ACOT7; acyl-coenzyme A thioesterase THEM5: THEM5 (123787697); acyl-coenzyme A thioesterase MBLAC2: MBLAC2 (123791488).
* Prostaglandin F2alpha <=> Prostaglandin H2. Thioredoxin + Prostaglandin H2 <=> Thioredoxin disulfide + Prostaglandin F2alpha (R09506, EC 1.11.1.20). Catalysed by prostamide/prostaglandin F2alpha synthase: PRXL2B (123796070).
* FADH2 <=> FAD. FAD + NADPH + H+ <=> FADH2 + NADP+ (R09520, EC 1.5.1.30). Catalysed by biliverdin reductase / flavin reductase: BLVRB.
* Phosphatidylinositol-3,4,5-trisphosphate <=> 1-Phosphatidyl-1D-myo-inositol 3,4-bisphosphate. Phosphatidylinositol-3,4,5-trisphosphate + H2O <=> 1-Phosphatidyl-1D-myo-inositol 3,4-bisphosphate + Orthophosphate (R09827, EC 3.1.3.36, 3.1.3.86). Catalysed by inositol polyphosphate 5-phosphatase INPP5B/F: INPP5B, OCRL; phosphatidylinositol-3,4,5-trisphosphate 5-phosphatase 1: INPP5D (123790053); phosphatidylinositol-3,4,5-trisphosphate 5-phosphatase 2: INPPL1 (123782545); inositol polyphosphate 5-phosphatase INPP5E: INPP5E; synaptojanin: SYNJ1, SYNJ2.
* Leukotriene C4 <=> Leukotriene D4. Leukotriene C4 + H2O <=> Leukotriene D4 + L-Glutamate (R09875, EC 3.4.19.14). Catalysed by gamma-glutamyltranspeptidase / glutathione hydrolase / leukotriene-C4 hydrolase: GGT5, GGT1.
* 2,3-Epoxymenaquinone <=> Menaquinol. 2,3-Epoxymenaquinone + Gla protein + H2O <=> Menaquinol + Gla protein precursor + CO2 + Oxygen (R09991, EC 4.1.1.90). Catalysed by vitamin K-dependent gamma-carboxylase: GGCX.
* 2,3-Epoxymenaquinone <=> Menaquinone. 2,3-Epoxymenaquinone + Dithiothreitol <=> Menaquinone + Oxidized dithiothreitol + H2O (R09992, EC 1.17.4.4). Catalysed by vitamin-K-epoxide reductase (warfarin-sensitive): VKORC1, VKORC1L1.
* Linamarin <=> Acetone cyanohydrin. Linamarin + H2O <=> Acetone cyanohydrin + beta-D-Glucose (R10040, EC 3.2.1.21). Catalysed by beta-glucosidase: 123775788.
* N-Acetylaspartylglutamylglutamate <=> N-Acetylaspartylglutamate. N-Acetylaspartylglutamylglutamate + H2O <=> N-Acetylaspartylglutamate + L-Glutamate (R10688, EC 3.4.17.21). Catalysed by glutamate carboxypeptidase II (folate hydrolase 1): LOC123803814 (123803814), LOC148108305 (148108305).
* N-Acetylaspartylglutamate <=> N-Acetyl-L-aspartate. ATP + N-Acetyl-L-aspartate + L-Glutamate <=> ADP + Orthophosphate + N-Acetylaspartylglutamate (R10678, EC 6.3.2.41, 6.3.2.42). Catalysed by beta-citrylglutamate/N-acetylaspartylglutamate synthase: RIMKLB; N-acetylaspartylglutamate/N-acetylaspartylglutamylglutamate synthase: RIMKLA (123793822).
* N-Acetylaspartylglutamate <=> N-Acetyl-L-aspartate. N-Acetylaspartylglutamate + H2O <=> N-Acetyl-L-aspartate + L-Glutamate (R10687, EC 3.4.17.21). Catalysed by glutamate carboxypeptidase II (folate hydrolase 1): LOC123803814, LOC148108305.
* N-Acetylaspartylglutamylglutamate <=> N-Acetylaspartylglutamate. ATP + N-Acetylaspartylglutamate + L-Glutamate <=> ADP + Orthophosphate + N-Acetylaspartylglutamylglutamate (R10693, EC 6.3.2.42). Catalysed by N-acetylaspartylglutamate/N-acetylaspartylglutamylglutamate synthase: RIMKLA.
* Very-long-chain (3R)-3-hydroxyacyl-CoA <=> Very-long-chain 3-oxoacyl-CoA. Very-long-chain (3R)-3-hydroxyacyl-CoA + NADP+ <=> Very-long-chain 3-oxoacyl-CoA + NADPH + H+ (R10826, EC 1.1.1.330). Catalysed by 17beta-estradiol 17-dehydrogenase / very-long-chain 3-oxoacyl-CoA reductase: HSD17B12.
* Very-long-chain (3R)-3-hydroxyacyl-CoA <=> Very-long-chain trans-2,3-dehydroacyl-CoA. Very-long-chain (3R)-3-hydroxyacyl-CoA <=> Very-long-chain trans-2,3-dehydroacyl-CoA + H2O (R10827, EC 4.2.1.134). Catalysed by very-long-chain (3R)-3-hydroxyacyl-CoA dehydratase: HACD4 (123781087), HACD1 (123785709), HACD3 (123800777), HACD2 (123802200).
* 1-Phosphatidyl-1D-myo-inositol 3,5-bisphosphate <=> 1-Phosphatidyl-1D-myo-inositol 5-phosphate. 1-Phosphatidyl-1D-myo-inositol 3,5-bisphosphate + H2O <=> 1-Phosphatidyl-1D-myo-inositol 5-phosphate + Orthophosphate (R10928, EC 3.1.3.95). Catalysed by myotubularin: MTM1; myotubularin-related protein 1/2: MTMR2 (123787864), MTMR1 (123797312); myotubularin-related protein 3/4: MTMR4 (123776897), MTMR3 (123788153); myotubularin-related protein 6/7/8: MTMR7 (123780396), MTMR6 (123791968); myotubularin-related protein 14: MTMR14 (123799184).
* 1-Phosphatidyl-1D-myo-inositol 5-phosphate <=> 1-Phosphatidyl-D-myo-inositol 4,5-bisphosphate. ATP + 1-Phosphatidyl-1D-myo-inositol 5-phosphate <=> ADP + 1-Phosphatidyl-D-myo-inositol 4,5-bisphosphate (R05803, EC 2.7.1.149). Catalysed by 1-phosphatidylinositol-5-phosphate 4-kinase: PIP4K2A (123785435), PIP4K2B (123786542), PIP4K2C (123787208).
* (S)-2-Aminobutanoate <=> 2-Oxobutanoate. (S)-2-Aminobutanoate + 2-Oxoglutarate <=> 2-Oxobutanoate + L-Glutamate (R10991, EC 2.6.1.42). Catalysed by branched-chain amino acid aminotransferase: BCAT2, BCAT1.
* (S)-2-Aminobutanoate <=> 2-Oxobutanoate. L-Alanine + 2-Oxobutanoate <=> Pyruvate + (S)-2-Aminobutanoate (R10992, EC 2.6.1.44). Catalysed by alanine-glyoxylate transaminase / (R)-3-amino-2-methylpropionate-pyruvate transaminase: AGXT2.
* (S)-2-Aminobutanoate <=> gamma-L-Glutamyl-L-2-aminobutyrate. ATP + L-Glutamate + (S)-2-Aminobutanoate <=> ADP + Orthophosphate + gamma-L-Glutamyl-L-2-aminobutyrate (R10993, EC 6.3.2.2). Catalysed by glutamate---cysteine ligase catalytic subunit: GCLC; glutamate---cysteine ligase regulatory subunit: GCLM.
* gamma-L-Glutamyl-L-2-aminobutyrate <=> Ophthalmate. ATP + gamma-L-Glutamyl-L-2-aminobutyrate + Glycine <=> ADP + Orthophosphate + Ophthalmate (R10994, EC 6.3.2.3). Catalysed by glutathione synthase: GSS.
* Isomaltose <=> D-Glucose. Isomaltose + H2O <=> alpha-D-Glucose + D-Glucose (R01718, EC 3.2.1.10). Catalysed by sucrase-isomaltase: SI.
* 1-Phosphatidyl-1D-myo-inositol 3,5-bisphosphate <=> 1-Phosphatidyl-1D-myo-inositol 3-phosphate. 1-Phosphatidyl-1D-myo-inositol 3,5-bisphosphate + H2O <=> 1-Phosphatidyl-1D-myo-inositol 3-phosphate + Orthophosphate (R12124, EC 3.1.3.-). Catalysed by phosphatidylinositol 3,5-bisphosphate 5-phosphatase: FIG4 (123792945).
* Polyprenol <=> Dolichol. Dolichol + NADP+ <=> Polyprenol + NADPH + H+ (R12299, EC 1.3.1.94). Catalysed by 3-oxo-5-alpha-steroid 4-dehydrogenase 3 / polyprenol reductase: SRD5A3.
* Dolichol <=> Dolichyl phosphate. CTP + Dolichol <=> CDP + Dolichyl phosphate (R01018, EC 2.7.1.108). Catalysed by dolichol kinase: DOLK (123775620).
* Dolichol <=> Dolichal. Dolichol + NADP+ <=> Dolichal + NADPH + H+ (R13403, EC 1.1.1.441). Catalysed by polyprenol dehydrogenase [NAD(P)H]: DHRSX (123802743).
* Dolichal <=> ditrans,polycis-Polyprenal. Dolichal + NADP+ <=> ditrans,polycis-Polyprenal + NADPH + H+ (R13444, EC 1.3.1.94). Catalysed by 3-oxo-5-alpha-steroid 4-dehydrogenase 3 / polyprenol reductase: SRD5A3.
* C22972 <=> C22966 + Hexadecanoic acid. C22972 + H2O <=> C22966 + Hexadecanoic acid (R12687, EC 3.-.-.-). Catalysed by GPI inositol-deacylase: PGAP1.
* C22966 <=> C22967. C22966 + H2O <=> C22967 + Unsaturated fatty acid (R13395, EC 3.1.1.-). Catalysed by post-GPI attachment to proteins factor 3: PGAP3.
* Daidzin <=> Daidzein. Daidzin + H2O <=> Daidzein + beta-D-Glucose (R13051, EC 3.2.1.21). Catalysed by beta-glucosidase: 123775788.
* Sialyl-3-paragloboside <=> IV4GalNAcb-SPG ganglioside. Sialyl-3-paragloboside + UDP-N-acetyl-D-galactosamine <=> IV4GalNAcb-SPG ganglioside + UDP (R13169, EC 2.4.1.165). Catalysed by beta-1,4-N-acetylgalactosaminyltransferase 2: B4GALNT2 (123802836).
* Globo-H <=> Globo-A. Globo-H + UDP-N-acetyl-D-galactosamine <=> Globo-A + UDP (R13171, EC 2.4.1.40). Catalysed by histo-blood group ABO system transferase: 123775732, 123775738, 123791709, 123791710, 123791716, 123792854.
* Globo-H <=> Globo-B. Globo-H + UDP-D-galactose <=> Globo-B + UDP (R13172, EC 2.4.1.37). Catalysed by histo-blood group ABO system transferase: 123775732, 123775738, 123791709, 123791710, 123791716, 123792854.
* 5alpha-Pregnane-3,20-dione <=> 5alpha-Pregnan-17alpha-ol-3,20-dione. 5alpha-Pregnane-3,20-dione + [Reduced NADPH---hemoprotein reductase] + Oxygen <=> 5alpha-Pregnan-17alpha-ol-3,20-dione + [Oxidized NADPH---hemoprotein reductase] + H2O (R13212, EC 1.14.14.19). Catalysed by steroid 17alpha-monooxygenase / 17alpha-hydroxyprogesterone deacetylase: CYP17A1.
* (GlcN)1 (Man)3 (EtN)2 (P)2 (protein)1 (Ino-P)1 <=> (GalNAc)1 (GlcN)1 (Man)3 (EtN)2 (P)2 (protein)1 (Ino-P)1. UDP-N-acetyl-D-galactosamine + G13046 <=> UDP + G13350 (R13390). Catalysed by post-GPI attachment to proteins factor 4: PGAP4 (123781136).
* (GalNAc)1 (GlcN)1 (Man)3 (EtN)2 (P)2 (protein)1 (Ino-P)1 <=> (Gal)1 (GalNAc)1 (GlcN)1 (Man)3 (EtN)2 (P)2 (protein)1 (Ino-P)1. UDP-D-galactose + G13350 <=> UDP + G13351 (R13391, EC 2.4.1.62). Catalysed by ganglioside galactosyltransferase: B3GALT4.
* Polyprenol <=> ditrans,polycis-Polyprenal. Polyprenol + NAD+ <=> ditrans,polycis-Polyprenal + NADH + H+ (R13402, EC 1.1.1.441). Catalysed by polyprenol dehydrogenase [NAD(P)H]: DHRSX.
* 21-Deoxycortisol <=> 11beta-Hydroxyandrost-4-ene-3,17-dione. 21-Deoxycortisol + [Reduced NADPH---hemoprotein reductase] + Oxygen <=> 11beta-Hydroxyandrost-4-ene-3,17-dione + Acetate + [Oxidized NADPH---hemoprotein reductase] + H2O (R13460, EC 1.14.14.32). Catalysed by steroid 17alpha-monooxygenase / 17alpha-hydroxyprogesterone deacetylase: CYP17A1.
* Acyl-[acyl-carrier protein] + Malonyl-[acyl-carrier protein] <=> 3-Oxoacyl-[acyl-carrier protein] + CO2 + Acyl-carrier protein (R02768, EC 2.3.1.179). Catalysed by 3-oxoacyl-[acyl-carrier-protein] synthase II: OXSM.

Other genes on the map:
* UQCRFS1 (123776651): cytochrome b-c1 complex subunit Rieske, mitochondrial [K00411; EC 7.1.1.8]
* CYTB (804840): cytochrome b [K00412]
* CYC1 (123779343): ubiquinol-cytochrome c reductase cytochrome c1 subunit [K00413]
* UQCRC1 (123779962): ubiquinol-cytochrome c reductase core subunit 1 [K00414]
* UQCRC2 (123778813): ubiquinol-cytochrome c reductase core subunit 2 [K00415]
* UQCRH (123793744): ubiquinol-cytochrome c reductase subunit 6 [K00416]
* UQCRB (123797864): ubiquinol-cytochrome c reductase subunit 7 [K00417]
* UQCRQ (123790360): ubiquinol-cytochrome c reductase subunit 8 [K00418]
* UQCR10 (123788258): ubiquinol-cytochrome c reductase subunit 9 [K00419]
* UQCR11 (123794011): ubiquinol-cytochrome c reductase subunit 10 [K00420]
* SCD5 (123787642): stearoyl-CoA desaturase 5 [K00507; EC 1.14.19.1]
* SCD (123795866): stearoyl-CoA desaturase isoform X1 [K00507; EC 1.14.19.1]
* B3GAT1 (123787839): LOW QUALITY PROTEIN: galactosylgalactosylxylosylprotein 3-beta-glucuronosyltransferase 1 [K00735; EC 2.4.1.135]
* ST6GAL2 (123775969): beta-galactoside alpha-2,6-sialyltransferase 2 isoform X1 [K00779; EC 2.4.3.1]
* ATP4A (123793887): LOW QUALITY PROTEIN: potassium-transporting ATPase alpha chain 1 [K01542; EC 7.2.2.19]
* ATP4B (123776756): potassium-transporting ATPase subunit beta [K01543; EC 7.2.2.19]
* ATP12A (123792000): potassium-transporting ATPase alpha chain 2 [K01544; EC 7.2.2.19]
* GLCE (123800773): D-glucuronyl C5-epimerase [K01793; EC 5.1.3.17]
* ATP8 (804836): ATP synthase F0 subunit 8 [K02125]
* ATP6 (804838): ATP synthase F0 subunit 6 [K02126]
* ATP5PB (123795077): ATP synthase F(0) complex subunit B1, mitochondrial [K02127]
* ATP5MC3 (123794098): ATP synthase F(0) complex subunit C3, mitochondrial [K02128]
* ATP5MC2 (123794686): ATP synthase F(0) complex subunit C2, mitochondrial [K02128]
* ATP5MC1 (123802874): ATP synthase F(0) complex subunit C1, mitochondrial [K02128]
* 123786723: ATP synthase subunit f, mitochondrial-like [K02130]
* 123788902: LOW QUALITY PROTEIN: ATP synthase subunit f, mitochondrial-like [K02130]
* ATP5PF (123784171): ATP synthase-coupling factor 6, mitochondrial [K02131]
* ATP5F1A (123787354): ATP synthase subunit alpha, mitochondrial [K02132]
* ATP5F1B (123787239): ATP synthase subunit beta, mitochondrial [K02133; EC 7.1.2.2]
* ATP5F1D (123794039): ATP synthase subunit delta, mitochondrial [K02134]
* ATP5F1E (123803295): ATP synthase subunit epsilon, mitochondrial [K02135]
* ATP5F1C (123802301): ATP synthase subunit gamma, mitochondrial isoform X1 [K02136]
* ATP5PO (123784215): ATP synthase subunit O, mitochondrial [K02137]
* 123797560: F-type H+-transporting ATPase subunit d [K02138]
* ATP5PD (123802976): ATP synthase subunit d, mitochondrial [K02138]
* ATP5MG (123792621): F-type H+-transporting ATPase subunit g [K02140]
* 123797285: F-type H+-transporting ATPase subunit g [K02140]
* ATP6V1H (123786733): V-type proton ATPase subunit H [K02144]
* ATP6V1A (123784051): V-type proton ATPase catalytic subunit A [K02145; EC 7.1.2.2]
* ATP6V0D2 (123797913): V-type proton ATPase subunit d 2 isoform X1 [K02146]
* ATP6V0D1 (123803430): V-type proton ATPase subunit d 1 [K02146]
* ATP6V1B1 (123786037): V-type proton ATPase subunit B, kidney isoform [K02147]
* ATP6V1B2 (123789903): V-type proton ATPase subunit B, brain isoform [K02147]
* ATP6V1C2 (123778579): V-type proton ATPase subunit C 2 isoform X1 [K02148]
* ATP6V1C1 (123797816): V-type proton ATPase subunit C 1 [K02148]
* ATP6V1D (123800686): V-type proton ATPase subunit D isoform X1 [K02149]
* ATP6V1E1 (123777998): V-type proton ATPase subunit E 1 [K02150]
* ATP6V1E2 (123786105): V-type proton ATPase subunit E 2 [K02150]
* ATP6V1F (123788975): V-type proton ATPase subunit F [K02151]
* ATP6V1G3 (123785778): V-type proton ATPase subunit G 3 [K02152]
* ATP6V1G1 (123788034): V-type proton ATPase subunit G 1 [K02152]
* ATP6V1G2 (123791019): V-type proton ATPase subunit G 2 isoform X1 [K02152]
* ATP6V0E1 (123788601): V-type proton ATPase subunit e 1 [K02153]
* ATP6V0E2 (123788804): V-type proton ATPase subunit e 2 [K02153]
* TCIRG1 (123778526): V-type proton ATPase 116 kDa subunit a3 [K02154]
* ATP6V0A2 (123780006): V-type proton ATPase 116 kDa subunit a2 [K02154]
* ATP6V0A1 (123781962): V-type proton ATPase 116 kDa subunit a1 isoform X1 [K02154]
* ATP6V0A4 (123788899): V-type proton ATPase 116 kDa subunit a isoform X1 [K02154]
* ATP6V0C (123783792): V-type proton ATPase 16 kDa proteolipid subunit [K02155]
* COX1 (804835): cytochrome c oxidase subunit I [K02256; EC 7.1.1.9]
* COX11 (123776786): cytochrome c oxidase assembly protein subunit 11 [K02258]
* COX17 (123784026): cytochrome c oxidase assembly protein subunit 17 [K02260]
* COX2 (804844): cytochrome c oxidase subunit II [K02261]
* COX3 (804841): cytochrome c oxidase subunit III [K02262]
* COX4I1 (123776617): cytochrome c oxidase subunit 4 [K02263]
* COX4I2 (123798702): cytochrome c oxidase subunit 4 [K02263]
* COX5A (123790674): cytochrome c oxidase subunit 5a [K02264]
* COX5B (123776038): cytochrome c oxidase subunit 5b [K02265]
* 123784571: cytochrome c oxidase subunit 5b [K02265]
* COX6A2 (123784685): cytochrome c oxidase subunit 6a [K02266]
* COX6A1 (123788280): cytochrome c oxidase subunit 6a [K02266]
* 123802677: cytochrome c oxidase subunit 6a [K02266]
* COX6B2 (123787036): cytochrome c oxidase subunit 6b [K02267]
* COX6B1 (123793890): cytochrome c oxidase subunit 6b [K02267]
* 123798599: cytochrome c oxidase subunit 6b [K02267]
* COX6C (123797844): cytochrome c oxidase subunit 6c [K02268]
* COX7A2 (123796368): cytochrome c oxidase subunit 7a [K02270]
* COX7A1 (123797362): cytochrome c oxidase subunit 7a [K02270]
* COX7A2L (123799794): cytochrome c oxidase subunit 7a [K02270]
* COX7B (123794870): cytochrome c oxidase subunit 7b [K02271]
* 123799314: cytochrome c oxidase subunit 7b [K02271]
* COX7B2 (123803988): cytochrome c oxidase subunit 7b [K02271]
* 123789241: cytochrome c oxidase subunit 7c [K02272]
* COX7C (123791502): cytochrome c oxidase subunit 7c [K02272]
* COX8A (123778503): cytochrome c oxidase subunit 8 [K02273]
* 123803966: cytochrome c oxidase subunit 8 [K02273]
* FUOM (123800021): fucose mutarotase isoform X1 [K02431; EC 5.1.3.29]
* GNPDA1 (123790211): glucosamine-6-phosphate isomerase 1 [K02564; EC 3.5.99.6]
* GNPDA2 (123804090): glucosamine-6-phosphate isomerase 2 [K02564; EC 3.5.99.6]
* NDST1 (123803632): bifunctional heparan sulfate N-deacetylase/N-sulfotransferase 1 [K02576; EC 3.5.1.-, 2.8.2.8]
* NDST2 (123782878): bifunctional heparan sulfate N-deacetylase/N-sulfotransferase 2 isoform X1 [K02577; EC 3.5.1.-, 2.8.2.8]
* NDST3 (123793328): bifunctional heparan sulfate N-deacetylase/N-sulfotransferase 3 isoform X1 [K02578; EC 3.5.1.-, 2.8.2.8]
* NDST4 (123793120): bifunctional heparan sulfate N-deacetylase/N-sulfotransferase 4 [K02579; EC 3.5.1.-, 2.8.2.8]
* SLC33A1 (123801814): acetyl-coenzyme A transporter 1 isoform X1 [K03372; EC 2.3.1.-]
* ATP6V0B (123793793): V-type proton ATPase 21 kDa proteolipid subunit [K03661]
* ATP6AP1 (123787813): V-type proton ATPase subunit S1 [K03662]
* ST3GAL6 (123784121): type 2 lactosamine alpha-2,3-sialyltransferase isoform X1 [K03792; EC 2.4.3.6]
* NDUFS4 (123803707): NADH dehydrogenase [ubiquinone] iron-sulfur protein 4, mitochondrial [K03937]
* NDUFS5 (123776125): NADH dehydrogenase [ubiquinone] iron-sulfur protein 5 [K03938]
* NDUFS6 (123799093): NADH dehydrogenase [ubiquinone] iron-sulfur protein 6, mitochondrial isoform X1 [K03939]
* NDUFV3 (123777477): NADH dehydrogenase [ubiquinone] flavoprotein 3, mitochondrial isoform X1 [K03944]
* NDUFA1 (123785620): NADH dehydrogenase [ubiquinone] 1 alpha subcomplex subunit 1 [K03945]
* 123787661: NADH dehydrogenase (ubiquinone) 1 alpha subcomplex subunit 1 [K03945]
* 123794646: NADH dehydrogenase (ubiquinone) 1 alpha subcomplex subunit 1 [K03945]
* 123795955: NADH dehydrogenase (ubiquinone) 1 alpha subcomplex subunit 1 [K03945]
* 123798818: NADH dehydrogenase (ubiquinone) 1 alpha subcomplex subunit 1 [K03945]
* 123799762: NADH dehydrogenase (ubiquinone) 1 alpha subcomplex subunit 1 [K03945]
* NDUFA2 (123790272): NADH dehydrogenase [ubiquinone] 1 alpha subcomplex subunit 2 [K03946]
* NDUFA3 (123786983): NADH dehydrogenase [ubiquinone] 1 alpha subcomplex subunit 3 [K03947]
* 123793221: NADH dehydrogenase (ubiquinone) 1 alpha subcomplex subunit 3 [K03947]
* 123780485: NADH dehydrogenase (ubiquinone) 1 alpha subcomplex subunit 4 [K03948]
* 123786465: NADH dehydrogenase (ubiquinone) 1 alpha subcomplex subunit 4 [K03948]
* COXFA4L2 (123787225): NADH dehydrogenase [ubiquinone] 1 alpha subcomplex subunit 4-like 2 [K03948]
* COXFA4 (123789236): cytochrome c oxidase subunit NDUFA4 [K03948]
* NDUFA5 (123789009): NADH dehydrogenase [ubiquinone] 1 alpha subcomplex subunit 5 isoform X1 [K03949]
* NDUFA6 (123780547): NADH dehydrogenase [ubiquinone] 1 alpha subcomplex subunit 6 [K03950]
* NDUFA7 (123777567): NADH dehydrogenase [ubiquinone] 1 alpha subcomplex subunit 7 [K03951]
* NDUFA8 (123788004): NADH dehydrogenase [ubiquinone] 1 alpha subcomplex subunit 8 [K03952]
* NDUFA9 (123781567): NADH dehydrogenase [ubiquinone] 1 alpha subcomplex subunit 9, mitochondrial isoform X1 [K03953]
* NDUFA10 (123790007): NADH dehydrogenase [ubiquinone] 1 alpha subcomplex subunit 10, mitochondrial isoform X1 [K03954]
* NDUFAB1 (123778825): acyl carrier protein, mitochondrial [K03955]
* NDUFA11 (123779018): NADH dehydrogenase [ubiquinone] 1 alpha subcomplex subunit 11 [K03956]
* 123778638: NADH dehydrogenase (ubiquinone) 1 beta subcomplex subunit 1 [K03957]
* NDUFB1 (123798882): NADH dehydrogenase [ubiquinone] 1 beta subcomplex subunit 1 [K03957]
* NDUFB2 (123788874): NADH dehydrogenase [ubiquinone] 1 beta subcomplex subunit 2, mitochondrial [K03958]
* NDUFB3 (123798195): NADH dehydrogenase [ubiquinone] 1 beta subcomplex subunit 3 [K03959]
* NDUFB4 (123784016): NADH dehydrogenase [ubiquinone] 1 beta subcomplex subunit 4 [K03960]
* NDUFB5 (123786415): NADH dehydrogenase [ubiquinone] 1 beta subcomplex subunit 5, mitochondrial [K03961]
* NDUFB6 (123781024): NADH dehydrogenase [ubiquinone] 1 beta subcomplex subunit 6 isoform X1 [K03962]
* NDUFB7 (123801757): NADH dehydrogenase [ubiquinone] 1 beta subcomplex subunit 7 [K03963]
* NDUFB8 (123795870): NADH dehydrogenase [ubiquinone] 1 beta subcomplex subunit 8, mitochondrial [K03964]
* NDUFB9 (123797719): NADH dehydrogenase [ubiquinone] 1 beta subcomplex subunit 9 [K03965]
* NDUFB10 (123783789): NADH dehydrogenase [ubiquinone] 1 beta subcomplex subunit 10 [K03966]
* NDUFC1 (123793273): NADH dehydrogenase [ubiquinone] 1 subunit C1, mitochondrial [K03967]
* NDUFC2 (123804239): NADH dehydrogenase [ubiquinone] 1 subunit C2 [K03968]
* GPAA1 (123779362): GPI-anchor transamidase subunit GAA1 [K05289]
* PIGK (123795297): GPI-anchor transamidase subunit K [K05290]
* PIGS (123776964): GPI-anchor transamidase subunit S [K05291]
* PIGT (123797034): GPI-anchor transamidase subunit T [K05292]
* PIGU (123798199): GPI-anchor transamidase subunit U [K05293]
* 123782054: cytochrome c [K08738]
* CYCS (123789159): cytochrome c [K08738]
* 123798082: cytochrome c [K08738]
* B4GALNT3 (123777720): beta-1,4-N-acetylgalactosaminyltransferase 3 [K09656; EC 2.4.1.244]
* B4GALNT4 (123775533): N-acetyl-beta-glucosaminyl-glycoprotein 4-beta-N-acetylgalactosaminyltransferase 1 isoform X1 [K09657; EC 2.4.1.244]
* CHST8 (123791435): carbohydrate 4-sulfotransferase 8 [K09672; EC 2.8.2.-]
* CHST9 (123782019): carbohydrate 4-sulfotransferase 9 [K09673; EC 2.8.2.-]
* CHST10 (123776024): carbohydrate 3-sulfotransferase 10 [K09674; EC 2.8.2.-]
* B3GAT2 (123796067): galactosylgalactosylxylosylprotein 3-beta-glucuronosyltransferase 2 isoform X1 [K10157; EC 2.4.1.135]
* FADS1 (123785000): acyl-CoA (8-3)-desaturase [K10224; EC 1.14.19.44]
* NDUFB11 (123787627): NADH dehydrogenase [ubiquinone] 1 beta subcomplex subunit 11, mitochondrial [K11351]
* NDUFA12 (123780731): NADH dehydrogenase [ubiquinone] 1 alpha subcomplex subunit 12 [K11352]
* 123803761: NADH dehydrogenase (ubiquinone) 1 alpha subcomplex subunit 12 [K11352]
* NDUFA13 (123779949): NADH dehydrogenase [ubiquinone] 1 alpha subcomplex subunit 13 [K11353]
* PDHX (123799424): dihydrolipoamide dehydrogenase-binding protein of pyruvate dehydrogenase complex [K13997]
* PFKFB1 (123789922): 6-phosphofructo-2-kinase/fructose-2, 6-bisphosphatase 1 isoform X1 [K19028; EC 2.7.1.105, 3.1.3.46]
* PFKFB2 (123785792): 6-phosphofructo-2-kinase/fructose-2, 6-bisphosphatase 2 isoform X1 [K19029; EC 2.7.1.105, 3.1.3.46]
* PFKFB4 (123779869): 6-phosphofructo-2-kinase/fructose-2, 6-bisphosphatase 4 isoform X1 [K19030; EC 2.7.1.105, 3.1.3.46]

This pathway is Metabolic pathways - Ursus americanus (American black bear).
KEGG pathway uar01100

Modules complete in this genome:
* Steroid hormone biosynthesis, cholesterol => pregnenolone => progesterone (M00107)
* C21-Steroid hormone biosynthesis, progesterone => cortisol/cortisone (M00109)
* C19/C18-Steroid hormone biosynthesis, pregnenolone => androstenedione => estrone (M00110)
* Serine biosynthesis, glycerate-3P => serine (M00020)
* GABA (gamma-Aminobutyrate) shunt (M00027)
* Thyroid hormone biosynthesis, tyrosine => triiodothyronine/thyroxine (M00043)
* C10-C20 isoprenoid biosynthesis, non-plant eukaryotes (M00367)
* Urea cycle (M00029)
* Methionine degradation (M00035)
* Ubiquinone biosynthesis, eukaryotes, 4-hydroxybenzoate + polyprenyl-PP => ubiquinone (M00128)
* Ascorbate biosynthesis, animals, glucose-1P => ascorbate (M00129)
* Pyrimidine degradation, uracil => beta-alanine, thymine => 3-aminoisobutanoate (M00046)
* De novo purine biosynthesis, PRPP + glutamine => IMP (M00048)
* Adenine ribonucleotide biosynthesis, IMP => ADP,ATP (M00049)
* Guanine ribonucleotide biosynthesis, IMP => GDP,GTP (M00050)
* Pyrimidine ribonucleotide biosynthesis, UMP => UDP/UTP,CDP/CTP (M00052)
* Inositol phosphate metabolism, PI=> PIP2 => Ins(1,4,5)P3 => Ins(1,3,4,5)P4 (M00130)
* Inositol phosphate metabolism, Ins(1,3,4,5)P4 => Ins(1,3,4)P3 => myo-inositol (M00131)
* Inositol phosphate metabolism, Ins(1,3,4)P3 => phytate (M00132)
* Polyamine biosynthesis, arginine => ornithine => putrescine (M00134)
* Lysine degradation, lysine => saccharopine => acetoacetyl-CoA (M00032)
* Deoxyribonucleotide biosynthesis, ADP/GDP/CDP/UDP => dATP/dGTP/dCTP/dUTP (M00053)
* Methionine salvage pathway (M00034)
* Leucine degradation, leucine => acetoacetate + acetyl-CoA (M00036)
* beta-Oxidation, acyl-CoA synthesis (M00086)
* GABA biosynthesis, eukaryotes, putrescine => GABA (M00135)
* GPI-anchor biosynthesis, core oligosaccharide (M00065)
* Lactosylceramide biosynthesis (M00066)
* C1-unit interconversion, eukaryotes (M00141)
* NADH:ubiquinone oxidoreductase, mitochondria (M00142)
* N-glycan precursor biosynthesis (M00055)
* O-glycan biosynthesis, mucin type core (M00056)
* Glycosaminoglycan biosynthesis, linkage tetrasaccharide (M00057)
* Glycosaminoglycan biosynthesis, chondroitin sulfate backbone (M00058)
* Glycosaminoglycan biosynthesis, heparan sulfate backbone (M00059)
* Cysteine biosynthesis, homocysteine + serine => cysteine (M00338)
* Melatonin biosynthesis, animals, tryptophan => serotonin => melatonin (M00037)
* Tryptophan metabolism, tryptophan => kynurenine => 2-aminomuconate (M00038)
* Catecholamine biosynthesis, tyrosine => dopamine => noradrenaline => adrenaline (M00042)
* Tyrosine degradation, tyrosine => homogentisate (M00044)
* Histidine degradation, histidine => N-formiminoglutamate => glutamate (M00045)
* Creatine pathway (M00047)
* NADH dehydrogenase (ubiquinone) Fe-S protein/flavoprotein complex, mitochondria (M00143)
* NADH dehydrogenase (ubiquinone) 1 alpha subcomplex (M00146)
* NADH dehydrogenase (ubiquinone) 1 beta subcomplex (M00147)
* Citrate cycle, first carbon oxidation, oxaloacetate => 2-oxoglutarate (M00010)
* Glycolysis, core module involving three-carbon compounds (M00002)
* Gluconeogenesis, oxaloacetate => fructose-6P (M00003)
* Pentose phosphate pathway (Pentose phosphate cycle) (M00004)
* PRPP biosynthesis, ribose-5P => PRPP (M00005)
* Pentose phosphate pathway, oxidative phase, glucose-6P => ribulose-5P (M00006)
* Glycolysis (Embden-Meyerhof pathway), glucose => pyruvate (M00001)
* Glutathione biosynthesis, glutamate => glutathione (M00118)
* Fatty acid elongation in endoplasmic reticulum (M00415)
* Pentose phosphate pathway, non-oxidative phase, fructose-6P => ribose-5P (M00007)
* Cholecalciferol biosynthesis (M00103)
* Conjugated bile acid biosynthesis, cholate => taurocholate/glycocholate (M00106)
* Glucuronate pathway (uronate pathway) (M00014)
* Proline biosynthesis, glutamate => proline (M00015)
* Coenzyme A biosynthesis, pantothenate => CoA (M00120)
* C5 isoprenoid biosynthesis, mevalonate pathway (M00095)
* Acylglycerol degradation (M00098)
* Sphingosine biosynthesis (M00099)
* Sphingosine degradation (M00100)
* Cholesterol biosynthesis, FPP => cholesterol (M00101)
* Propanoyl-CoA metabolism, propanoyl-CoA => succinyl-CoA (M00741)
* Cytochrome bc1 complex respiratory unit (M00151)
* Cytochrome bc1 complex (M00152)
* Cytochrome c oxidase (M00154)
* UDP-Glc biosynthesis, Glc => UDP-Glc (M00549)
* Betaine biosynthesis, choline => betaine (M00555)
* Glycine cleavage system (M00621)
* Galactose degradation, Leloir pathway, galactose => alpha-D-glucose-1P (M00632)
* UDP-Gal biosynthesis, Gal => UDP-Gal (M00554)
* Sulfoglycolipids biosynthesis, ceramide/1-alkyl-2-acylglycerol => sulfatide/seminolipid (M00067)
* Glycosphingolipid biosynthesis, globo-series, LacCer => Gb4Cer (M00068)
* Glycosphingolipid biosynthesis, ganglio series, LacCer => GT3 (M00069)
* Glycosphingolipid biosynthesis, lacto-series, LacCer => Lc4Cer (M00070)
* Glycosphingolipid biosynthesis, neolacto-series, LacCer => nLc4Cer (M00071)
* N-glycosylation by oligosaccharyltransferase (M00072)
* N-glycan precursor trimming (M00073)
* N-glycan biosynthesis, complex type (M00075)
* Dermatan sulfate degradation (M00076)
* Chondroitin sulfate degradation (M00077)
* V-type ATPase, eukaryotes (M00160)
* Heparan sulfate degradation (M00078)
* Keratan sulfate degradation (M00079)
* Fatty acid biosynthesis, initiation (M00082)
* Fatty acid biosynthesis, elongation (M00083)
* Pyruvate oxidation, pyruvate => acetyl-CoA (M00307)
* Fatty acid elongation in mitochondria (M00085)
* beta-Oxidation (M00087)
* Triacylglycerol biosynthesis (M00089)
* Phosphatidylcholine (PC) biosynthesis, choline => PC (M00090)
* Phosphatidylcholine (PC) biosynthesis, PE => PC (M00091)
* Phosphatidylethanolamine (PE) biosynthesis, ethanolamine => PE (M00092)
* Ceramide biosynthesis (M00094)
* beta-Oxidation, peroxisome, VLCFA (M00861)
* Fatty acid biosynthesis in mitochondria, animals (M00873)
* Heme biosynthesis, animals and fungi, glycine => heme (M00868)
* Tetrahydrobiopterin biosynthesis, GTP => BH4 (M00842)
* Arginine biosynthesis, ornithine => arginine (M00844)
* Glycogen degradation, glycogen => glucose-6P (M00855)
* Glycogen biosynthesis, glucose-1P => glycogen/starch (M00854)
* Lipoic acid biosynthesis, eukaryotes, octanoyl-ACP => dihydrolipoyl-H (M00882)
* Lipoic acid biosynthesis, animals and bacteria, octanoyl-ACP => dihydrolipoyl-H => dihydrolipoyl-E2 (M00883)
* Molybdenum cofactor biosynthesis, GTP => molybdenum cofactor (M00880)
* UDP-GlcNAc biosynthesis, eukaryotes, Fru-6P => UDP-GlcNAc (M00892)
* O-glycan biosynthesis, mannose type (core M3) (M00872)
* beta-Oxidation, peroxisome, tri/dihydroxycholestanoyl-CoA => choloyl/chenodeoxycholoyl-CoA (M00862)
* Pyrimidine deoxyribonucleotide biosynthesis, UDP => dTTP (M00938)
* Proline degradation, proline => glutamate (M00970)
* Proline metabolism (M00972)
* Guanine ribonucleotide degradation, GMP => Urate (M00959)
* CMP-Neu5Ac/Neu5Gc biosynthesis, animals, UDP-GlcNAc => CMP-Neu5Ac => CMP-Neu5Gc (M00955)
* Betaine metabolism, animals, betaine => glycine (M00974)
* Adenine ribonucleotide degradation, AMP => Urate (M00958)
* NAD biosynthesis, tryptophan => quinolinate => NAD (M00912)
* GDP-L-Fuc biosynthesis, GDP-Man => GDP-L-Fuc (M01016)
* C19-Steroid hormone biosynthesis (androgen backdoor pathway), pregnenolone => androsterone => dihydrotestosterone (M00977)
* GPI-anchor remodeling (M00983)
* UDP-GlcNAc biosynthesis, GlcNAc => UDP-GlcNAc (M01003)
* GDP-Man biosynthesis, Man => GDP-Man (M01015)
* GDP-L-Fuc biosynthesis, L-Fuc => GDP-L-Fuc (M01001)
* GDP-Man biosynthesis, Fru-6P => GDP-Man (M01000)
* C19-Steroid hormone biosynthesis, pregnenolone => testosterone => dihydrotestosterone (M00976)

Related pathways:
* Glycolysis / Gluconeogenesis; Citrate cycle (TCA cycle); Pentose phosphate pathway; Pentose and glucuronate interconversions; Fructose and mannose metabolism; Galactose metabolism; Ascorbate and aldarate metabolism; Fatty acid biosynthesis; Fatty acid elongation; Fatty acid degradation; Steroid biosynthesis; Primary bile acid biosynthesis; Ubiquinone and other terpenoid-quinone biosynthesis; Steroid hormone biosynthesis; Oxidative phosphorylation; Arginine biosynthesis; Purine metabolism; Caffeine metabolism; Pyrimidine metabolism; Alanine, aspartate and glutamate metabolism; Glycine, serine and threonine metabolism; Cysteine and methionine metabolism; Valine, leucine and isoleucine degradation; Valine, leucine and isoleucine biosynthesis; Lysine degradation; Arginine and proline metabolism; Histidine metabolism; Tyrosine metabolism; Phenylalanine metabolism; Tryptophan metabolism; Phenylalanine, tyrosine and tryptophan biosynthesis; beta-Alanine metabolism; Taurine and hypotaurine metabolism; Phosphonate and phosphinate metabolism; Selenocompound metabolism; D-Amino acid metabolism; Glutathione metabolism; Starch and sucrose metabolism; N-Glycan biosynthesis; Other glycan degradation; Mucin type O-glycan biosynthesis; Various types of N-glycan biosynthesis; Other types of O-glycan biosynthesis; Mannose type O-glycan biosynthesis; Amino sugar and nucleotide sugar metabolism; Neomycin, kanamycin and gentamicin biosynthesis; Glycosaminoglycan degradation; Glycosaminoglycan biosynthesis - chondroitin sulfate / dermatan sulfate; Glycosaminoglycan biosynthesis - keratan sulfate; Glycosaminoglycan biosynthesis - heparan sulfate / heparin; Glycerolipid metabolism; Inositol phosphate metabolism; Glycosylphosphatidylinositol (GPI)-anchor biosynthesis; Glycerophospholipid metabolism; Ether lipid metabolism; Arachidonic acid metabolism; Linoleic acid metabolism; alpha-Linolenic acid metabolism; Sphingolipid metabolism; Glycosphingolipid biosynthesis - lacto and neolacto series; Glycosphingolipid biosynthesis - globo and isoglobo series; Glycosphingolipid biosynthesis - ganglio series; Pyruvate metabolism; Glyoxylate and dicarboxylate metabolism; Propanoate metabolism; Butanoate metabolism; One carbon pool by folate; Thiamine metabolism; Riboflavin metabolism; Vitamin B6 metabolism; Nicotinate and nicotinamide metabolism; Pantothenate and CoA biosynthesis; Biotin metabolism; Lipoic acid metabolism; Folate biosynthesis; Retinol metabolism; Porphyrin metabolism; Terpenoid backbone biosynthesis; Nitrogen metabolism; Sulfur metabolism; Metabolism of xenobiotics by cytochrome P450; Drug metabolism - cytochrome P450; Drug metabolism - other enzymes; Biosynthesis of unsaturated fatty acids
